SRR9274798.asm1 (Gibbons-Lab/2021_microbiome_course_data): Thiamine metabolism
Organism: an organism or community that the file does not name
4 reactions and 2 genes.
The model file names no subsystems; reactions are grouped by the subsystem or pathway that their identifiers have in BiGG, VMH, KEGG or MetaCyc, so a group may be only a fragment of its pathway.

- 5-amino-1-(5-phospho-D-ribosyl)imidazole + 2 H+ => 4-Amino-5-hydroxymethyl-2-methylpyrimidine + Glycolaldehyde + Phosphate in the cytosol. 4 amino 5 hydroxymethyl 2 methylpyrimidine synthetase, encoded by k141_26_14.
- H2O + Thiamin monophosphate => Phosphate + Thiamin in the cytosol. Thiamin phosphatase (EC 3.1.3.2), no gene assigned.
- H2O + Thiamin => 4-Amino-5-hydroxymethyl-2-methylpyrimidine + 4-Methyl-5-(2-hydroxyethyl)-thiazole + H+ in the cytosol. Thiaminase (EC 3.5.99.2), no gene assigned.
- L-Cysteine + 1-deoxy-D-xylulose + Oxidized ferredoxin + L-Tyrosine => 4-Hydroxy-benzyl alcohol + 4-Methyl-5-(2-hydroxyethyl)-thiazole + CO2 + Reduced ferredoxin + H2O + 2 H+ + Ammonium + Pyruvate in the cytosol. Thiazole synthesis from xylulose, encoded by k141_74_47.